Pathway: Alanine, aspartate and glutamate metabolism - Aeromonas hydrophila pc104A
KEGG pathway ahp00250
Organism: Aeromonas hydrophila pc104A (Prokaryotes > Bacteria > other Gammaproteobacteria > Aeromonas)
The steps and any description are KEGG's general ones. This genome's genes are matched to them by orthology.
Class: Metabolism > Amino acid metabolism

GABA (gamma-Aminobutyrate) shunt (module M00027, complete in this genome)
1) L-Glutamate => 4-Aminobutanoate. L-Glutamate <=> 4-Aminobutanoate + CO2 (R00261, EC 4.1.1.15). Catalysed by glutamate decarboxylase: V429_19280.
2) 4-Aminobutanoate <=> Succinate semialdehyde. 4-Aminobutanoate + 2-Oxoglutarate <=> Succinate semialdehyde + L-Glutamate (R01648, EC 2.6.1.19). Catalysed by 4-aminobutyrate aminotransferase / (S)-3-amino-2-methylpropionate transaminase / 5-aminovalerate transaminase: V429_16760.
3) Succinate semialdehyde => Succinate. Succinate semialdehyde + NAD+ + H2O <=> Succinate + NADH + H+ (R00713, EC 1.2.1.16). Catalysed by succinate-semialdehyde dehydrogenase / glutarate-semialdehyde dehydrogenase: gabD (V429_16755). Alternatively: Succinate semialdehyde + NADP+ + H2O <=> Succinate + NADPH + H+ (R00714, EC 1.2.1.16, 1.2.1.79). Catalysed by succinate-semialdehyde dehydrogenase / glutarate-semialdehyde dehydrogenase: gabD.

Further reactions
L-Glutamate <=> Ammonia + 2-Oxoglutarate. L-Glutamate + NAD+ + H2O <=> 2-Oxoglutarate + Ammonia + NADH + H+ (R00243, EC 1.4.1.2). Catalysed by glutamate dehydrogenase: V429_11860.
L-Glutamate <=> Ammonia + 2-Oxoglutarate. L-Glutamate + NADP+ + H2O <=> 2-Oxoglutarate + Ammonia + NADPH + H+ (R00248, EC 1.4.1.13, 1.4.1.4). Catalysed by glutamate dehydrogenase (NADP+): V429_09205; glutamate synthase (NADPH) large chain: gltB (V429_14890); glutamate synthase (NADPH) small chain: V429_14895.
L-Glutamine + 2-Oxoglutarate => L-Glutamate. 2 L-Glutamate + NADP+ <=> L-Glutamine + 2-Oxoglutarate + NADPH + H+ (R00114, EC 1.4.1.13). Catalysed by glutamate synthase (NADPH) large chain: gltB; glutamate synthase (NADPH) small chain: V429_14895.
L-Glutamate => L-Glutamine. ATP + L-Glutamate + Ammonia <=> ADP + Orthophosphate + L-Glutamine (R00253, EC 6.3.1.2). Catalysed by glutamine synthetase: glnA (V429_01475), V429_22800.
L-Glutamine => Ammonia + L-Glutamate. L-Glutamine + H2O <=> L-Glutamate + Ammonia (R00256, EC 3.5.1.2, 6.3.5.5). Catalysed by glutaminase: V429_19210; carbamoyl-phosphate synthase large subunit: carB (V429_14990); carbamoyl-phosphate synthase small subunit: V429_14995.
L-Glutamine => Carbamoyl phosphate. 2 ATP + L-Glutamine + HCO3- + H2O <=> 2 ADP + Orthophosphate + L-Glutamate + Carbamoyl phosphate (R00575, EC 6.3.5.5). Catalysed by carbamoyl-phosphate synthase large subunit: carB; carbamoyl-phosphate synthase small subunit: V429_14995.
L-Glutamine => D-Glucosamine 6-phosphate. L-Glutamine + D-Fructose 6-phosphate <=> L-Glutamate + D-Glucosamine 6-phosphate (R00768, EC 2.6.1.16). Catalysed by glutamine---fructose-6-phosphate transaminase (isomerizing): V429_23175.
L-Glutamine => 5-Phosphoribosylamine. 5-Phosphoribosylamine + Diphosphate + L-Glutamate <=> L-Glutamine + 5-Phospho-alpha-D-ribose 1-diphosphate + H2O (R01072, EC 2.4.2.14). Catalysed by amidophosphoribosyltransferase: V429_10425.
(S)-1-Pyrroline-5-carboxylate <=> L-Glutamate. (S)-1-Pyrroline-5-carboxylate + NAD+ + 2 H2O <=> L-Glutamate + NADH + H+ (R00707, EC 1.2.1.88). Catalysed by RHH-type transcriptional regulator, proline utilization regulon repressor / proline dehydrogenase / delta 1-pyrroline-5-carboxylate dehydrogenase: V429_04145.
(S)-1-Pyrroline-5-carboxylate <=> L-Glutamate. (S)-1-Pyrroline-5-carboxylate + NADP+ + 2 H2O <=> L-Glutamate + NADPH + H+ (R00708, EC 1.2.1.88). Catalysed by RHH-type transcriptional regulator, proline utilization regulon repressor / proline dehydrogenase / delta 1-pyrroline-5-carboxylate dehydrogenase: V429_04145.
L-Alanine <=> Pyruvate. L-Alanine + 2-Oxoglutarate <=> Pyruvate + L-Glutamate (R00258, EC 2.6.1.2). Catalysed by alanine-synthesizing transaminase: V429_14455.
Pyruvate => L-Alanine. L-Alanine + NAD+ + H2O <=> Pyruvate + Ammonia + NADH + H+ (R00396, EC 1.4.1.1). Catalysed by alanine dehydrogenase: V429_01325.
L-Aspartate <=> Oxaloacetate. L-Aspartate + 2-Oxoglutarate <=> Oxaloacetate + L-Glutamate (R00355, EC 2.6.1.1). Catalysed by aspartate aminotransferase: V429_15565.
L-Aspartate => Oxaloacetate. L-Aspartate + H2O + Oxygen <=> Oxaloacetate + Ammonia + Hydrogen peroxide (R00357, EC 1.4.3.16). Catalysed by L-aspartate oxidase: V429_04230.
L-Aspartate => L-Asparagine. ATP + L-Aspartate + Ammonia <=> AMP + Diphosphate + L-Asparagine (R00483, EC 6.3.1.1). Catalysed by aspartate--ammonia ligase: V429_22425.
L-Asparagine => L-Aspartate. L-Asparagine + H2O <=> L-Aspartate + Ammonia (R00485, EC 3.5.1.1). Catalysed by L-asparaginase: ansA (V429_18665), ansB (V429_21190).
L-Aspartate => Fumarate. L-Aspartate <=> Fumarate + Ammonia (R00490, EC 4.3.1.1). Catalysed by aspartate ammonia-lyase: aspA (V429_04560).
L-Aspartate <=> L-Asparagine. ATP + L-Aspartate + L-Glutamine + H2O <=> AMP + Diphosphate + L-Asparagine + L-Glutamate (R00578, EC 6.3.5.4). Catalysed by asparagine synthase (glutamine-hydrolysing): asnB (V429_14600).
L-Aspartate => N6-(1,2-Dicarboxyethyl)-AMP. GTP + IMP + L-Aspartate <=> GDP + Orthophosphate + N6-(1,2-Dicarboxyethyl)-AMP (R01135, EC 6.3.4.4). Catalysed by adenylosuccinate synthase: V429_17380.
N6-(1,2-Dicarboxyethyl)-AMP => Fumarate. N6-(1,2-Dicarboxyethyl)-AMP <=> Fumarate + AMP (R01083, EC 4.3.2.2). Catalysed by adenylosuccinate lyase: V429_07875.
L-Aspartate => N-Carbamoyl-L-aspartate. Carbamoyl phosphate + L-Aspartate <=> Orthophosphate + N-Carbamoyl-L-aspartate (R01397, EC 2.1.3.2). Catalysed by aspartate carbamoyltransferase catalytic subunit: V429_22525; aspartate carbamoyltransferase regulatory subunit: V429_22530.
L-Aspartate => N-(L-Arginino)succinate. ATP + L-Citrulline + L-Aspartate <=> AMP + Diphosphate + N-(L-Arginino)succinate (R01954, EC 6.3.4.5). Catalysed by argininosuccinate synthase: V429_03205.
N-(L-Arginino)succinate => Fumarate. N-(L-Arginino)succinate <=> Fumarate + L-Arginine (R01086, EC 4.3.2.1). Catalysed by argininosuccinate lyase: V429_03210.

Compounds on the reference map, across all species
Ammonia; Pyruvate; L-Glutamate; 2-Oxoglutarate; Oxaloacetate; L-Alanine; Succinate; L-Aspartate; L-Glutamine; Fumarate; L-Asparagine; Citrate; Carbamoyl phosphate; Succinate semialdehyde; 4-Aminobutanoate; D-Glucosamine 6-phosphate; D-Aspartate; N-Carbamoyl-L-aspartate; 2-Oxoglutaramate; N-Acetyl-L-aspartate; 2-Oxosuccinamate; 5-Phosphoribosylamine; N-(L-Arginino)succinate; N6-(1,2-Dicarboxyethyl)-AMP; (S)-1-Pyrroline-5-carboxylate; N-Acetylaspartylglutamate; beta-Citryl-L-glutamate; N-Acetylaspartylglutamylglutamate

Modules complete in this genome
GABA (gamma-Aminobutyrate) shunt (M00027)

Related pathways
Glycolysis / Gluconeogenesis; Citrate cycle (TCA cycle); Arginine biosynthesis; Purine metabolism; Pyrimidine metabolism; Glycine, serine and threonine metabolism; Monobactam biosynthesis; Lysine biosynthesis; Arginine and proline metabolism; Histidine metabolism; beta-Alanine metabolism; Cyanoamino acid metabolism; D-Amino acid metabolism; Glutathione metabolism; Amino sugar and nucleotide sugar metabolism; Pyruvate metabolism; Glyoxylate and dicarboxylate metabolism; Butanoate metabolism; C5-Branched dibasic acid metabolism; Nicotinate and nicotinamide metabolism; Pantothenate and CoA biosynthesis; Porphyrin metabolism; Nitrogen metabolism
